One subsystem of iSyp821 (desmondlun/MOST), a genome-scale metabolic model of an organism or community that the file does not name: 56 reactions and 22 genes.

- ATP + CoA + H+ + octadecenoate <-> Diphosphate + AMP + Octadecenoyl-CoA in the cytosol. fatty-acid--CoA ligase (octadecenoate), encoded by A0675.
- ATP + CoA + H+ + tetradecanoate <-> Diphosphate + AMP + Tetradecanoyl-CoA in the cytosol. fatty-acid--CoA ligase (tetradecanoate), encoded by A0675.
- CoA + Myristoyl-ACP (n-C14:0ACP) <-> Tetradecanoyl-CoA + acyl carrier protein in the cytosol. tetradecanoyl-ACP:[acyl-carrier-protein] transferase, encoded by A2559.
- CoA + Palmitoyl-ACP (n-C16:0ACP) <-> Palmitoyl-CoA + acyl carrier protein in the cytosol. hexadecanoyl-ACP:[acyl-carrier-protein] transferase, encoded by A0675.
- CoA + Octadecanoyl-ACP (n-C18:0ACP) <-> Stearoyl-CoA + acyl carrier protein in the cytosol. stearyl-ACP:[acyl-carrier-protein] transferase, encoded by A0675.
- Acetyl-CoA + acyl carrier protein -> CoA + Acetyl-ACP in the cytosol. acetyl-CoA:[acyl-carrier-protein] S-acetyltransferase, encoded by A0525.
- H+ + Malonyl-[acyl-carrier protein] + Acetyl-ACP -> CO2 + Acetoacetyl-ACP + acyl carrier protein in the cytosol. Acyl-[acyl-carrier-protein]:malonyl-[acyl-carrier-protein], encoded by A1002 or A1023.
- Malonyl-CoA + acyl carrier protein -> CoA + Malonyl-[acyl-carrier protein] in the cytosol. malonyl-ACP:[acyl-carrier-protein] transferase, encoded by A2559.
- H+ + Octanoyl-ACP (n-C8:0ACP) + Malonyl-[acyl-carrier protein] -> CO2 + 3-Oxodecanoyl-[acyl-carrier protein] + acyl carrier protein in the cytosol. Octanoyl-[acyl-carrier protein]:malonyl-[acyl-carrier-protein], encoded by A1002 or A1023.
- NADPH + H+ + 3-Oxodecanoyl-[acyl-carrier protein] -> NADP+ + (R)-3-Hydroxydecanoyl-[acyl-carrier protein] in the cytosol. (3R)-3-Hydroxydecanoyl-[acyl-carrier-protein]:NADP+ oxidoreductase, encoded by A2367.
- (R)-3-Hydroxydecanoyl-[acyl-carrier protein] -> H2O + trans-Dec-2-enoyl-[acyl-carrier protein] in the cytosol. (3R)-3-Hydroxybutanoyl-[acyl-carrier-protein] hydro-lyase, encoded by A0070.
- NADH + H+ + trans-Dec-2-enoyl-[acyl-carrier protein] -> NAD+ + Decanoyl-ACP (n-C10:0ACP) in the cytosol. Decanoyl-[acyl-carrier protein]:malonyl-CoA, encoded by A1676.
- H+ + Decanoyl-ACP (n-C10:0ACP) + Malonyl-[acyl-carrier protein] -> CO2 + 3-Oxododecanoyl-[acyl-carrier protein] + acyl carrier protein in the cytosol. Decanoyl-[acyl-carrier protein]:malonyl-[acyl-carrier-protein], encoded by A1002 or A1023.
- NADPH + H+ + 3-Oxododecanoyl-[acyl-carrier protein] -> NADP+ + (R)-3-Hydroxydodecanoyl-[acyl-carrier protein] in the cytosol. (3R)-3-Hydroxydodecanoyl-[acyl-carrier-protein]:NADP+ oxidoreductase, encoded by A2367.
- (R)-3-Hydroxydodecanoyl-[acyl-carrier protein] -> H2O + trans-Dodec-2-enoyl-[acyl-carrier protein] in the cytosol. (3R)-3-Hydroxybutanoyl-[acyl-carrier-protein] hydro-lyase, encoded by A0070.
- NADH + H+ + trans-Dodec-2-enoyl-[acyl-carrier protein] -> NAD+ + Dodecanoyl-ACP (n-C12:0ACP) in the cytosol. Dodecanoyl-[acyl-carrier protein]:malonyl-CoA, encoded by A1676.
- H+ + Dodecanoyl-ACP (n-C12:0ACP) + Malonyl-[acyl-carrier protein] -> CO2 + 3-Oxotetradecanoyl-[acyl-carrier protein] + acyl carrier protein in the cytosol. dodecanoyl-[acyl-carrier-protein]:malonyl-[acyl-carrier-protein], encoded by A1002 or A1023.
- NADPH + H+ + 3-Oxotetradecanoyl-[acyl-carrier protein] -> NADP+ + (R)-3-Hydroxytetradecanoyl-[acyl-carrier protein] in the cytosol. (3R)-3-Hydroxytetradecanoyl-[acyl-carrier-protein]:NADP+, encoded by A2367.
- (R)-3-Hydroxytetradecanoyl-[acyl-carrier protein] -> H2O + trans-Tetradec-2-enoyl-[acyl-carrier protein] in the cytosol. (3R)-3-Hydroxypalmitoyl-[acyl-carrier-protein] hydro-lyase, encoded by A0070.
- NADH + H+ + trans-Tetradec-2-enoyl-[acyl-carrier protein] -> NAD+ + Myristoyl-ACP (n-C14:0ACP) in the cytosol. Tetradecanoyl-[acyl-carrier protein]:malonyl-CoA, encoded by A1676.
- H+ + Myristoyl-ACP (n-C14:0ACP) + Malonyl-[acyl-carrier protein] -> CO2 + 3-Oxohexadecanoyl-[acyl-carrier protein] + acyl carrier protein in the cytosol. Tetradecanoyl-[acyl-carrier protein]:malonyl-[acyl-carrier-protein], encoded by A1002 or A1023.
- NADPH + H+ + 3-Oxohexadecanoyl-[acyl-carrier protein] -> NADP+ + R-3-hydroxypalmitoyl-[acyl-carrier protein] in the cytosol. (3R)-3-Hydroxypalmitoyl-[acyl-carrier-protein]:NADP+ oxidoreductase, encoded by A2367.
- R-3-hydroxypalmitoyl-[acyl-carrier protein] -> H2O + trans-Hexadec-2-enoyl-[acyl-carrier protein] in the cytosol. (3R)-3-Hydroxypalmitoyl-[acyl-carrier-protein] hydro-lyase, encoded by A0070.
- NADH + H+ + trans-Hexadec-2-enoyl-[acyl-carrier protein] -> NAD+ + Palmitoyl-ACP (n-C16:0ACP) in the cytosol. Hexadecanoyl-[acyl-carrier protein]:malonyl-CoA, encoded by A1676.
- 0.02 1-Acyl-sn-glycerol 3-phosphate (Synechococcus) + 0.07 cis-hexadec-9-enoyl-[acyl-carrier protein] (n-C16:1) + 0.01 ocatadecatrienoyl_ACP (n-C18:3_ACP) + 0.01 Octadecanoyl-ACP (n-C18:0ACP) + 0.18 Octadecynoyl-ACP (n-C18:2ACP) + 0.17 cis-octadec-9-enoyl-[acyl-carrier protein] (n-C18:1) + 0.56 Palmitoyl-ACP (n-C16:0ACP) -> acyl carrier protein + 0.02 phosphatidate (Synechococcus) in the cytosol. 1-acylglycerol-3-phosphate O-acyltransferase (Synechococcus), encoded by A2396 or A0918.
- H2O + 0.02 phosphatidate (Synechococcus) -> 0.02 1,2-diacylglycerol + Phosphate in the cytosol. diacylglycerol pyrophosphate phosphatase (Synechococcus), encoded by A0521.
- 0.02 1,2-diacylglycerol + UDPglucose -> 0.02 Monoglucosyldiacylglycerol (Synechococcus) + H+ + UDP in the cytosol. UDPglucose:1,2-diacylglycerol 3-D-glucosyltransferase (Synechoccocus), encoded by A0533.
- 0.02 Monoglucosyldiacylglycerol (Synechococcus) -> 0.02 Monogalactosyldiacylglycerol (Synechococcus) in the cytosol. Glucosyl-diacylglycerol epimerization, no gene assigned.
- 0.02 Monogalactosyldiacylglycerol (Synechococcus) + UDPgalactose <-> 0.02 Digalactosyldiacylglycerol (Synechococcus) + H+ + UDP in the cytosol. digalactosyl-diacylglycerol synthase, encoded by A0718.
- 0.02 1,2-diacylglycerol + UDP-6-sulfoquinovose <-> H+ + 0.02 Sulfoquinovosyldiacylglycerol (Synechococcus) + UDP in the cytosol. UDP-sulfoquinovose:diacylglycerol alpha-D-sulfoquinovosyltransferase (Cyanothece), encoded by A2474.
- CTP + H+ + 0.02 phosphatidate (Synechococcus) -> 0.02 CDPdiacylglycerol (Synechococcus) + Diphosphate in the cytosol. phosphatidate cytidylyltransferase (Synechococcus), encoded by A2479.
- 0.01 CDPdiacylglycerol (Synechococcus) + Glycerol-3-phosphate -> CMP + H+ + 0.01 Phosphatidylglycerolphosphate (Synechococcus) in the cytosol. CDPdiacylglycerol:sn-glycerol-3-phosphate 3-phosphatidyltransferase, encoded by A0877.
- H2O + 0.02 Phosphatidylglycerolphosphate (Synechococcus) -> 0.02 Phosphotidylglycerol (Synechococcus) + Phosphate in the cytosol. Phosphatidylglycerophosphate phosphohydrolase (Cyanothece), no gene assigned.
- H+ + NADPH + O2 + Palmitoyl-ACP (n-C16:0ACP) -> cis-hexadec-9-enoyl-[acyl-carrier protein] (n-C16:1) + 2 H2O + NADP+ in the cytosol. Palmitoyl-ACP desaturase (n-C16:0ACP -> n-C16:1ACP), encoded by A2198 or A1989 or A2833.
- 0.07 cis-hexadec-9-enoyl-[acyl-carrier protein] (n-C16:1) + Glycerol-3-phosphate + 0.01 ocatadecatrienoyl_ACP (n-C18:3_ACP) + 0.01 Octadecanoyl-ACP (n-C18:0ACP) + 0.18 Octadecynoyl-ACP (n-C18:2ACP) + 0.17 cis-octadec-9-enoyl-[acyl-carrier protein] (n-C18:1) + 0.56 Palmitoyl-ACP (n-C16:0ACP) -> 0.02 1-Acyl-sn-glycerol 3-phosphate (Synechococcus) + acyl carrier protein in the cytosol. glycerol-3-phosphate O-acyltransferase (Synechococcus), encoded by A0526.
- H+ + Palmitoyl-ACP (n-C16:0ACP) + Malonyl-[acyl-carrier protein] -> CO2 + acyl carrier protein + 3-Oxooctodecanoyl-ACP in the cytosol. 3-Oxooctodecanoyl-ACP:malonyl-[acyl-carrier-protein] C-acyltransferase (decarboxylating), encoded by A1002 or A1023.
- NADPH + H+ + 3-Oxooctodecanoyl-ACP <-> NADP+ + 3-Hydroxyoctodecanoyl-ACP in the cytosol. 3-Hydroxyoctodecanoyl-ACP:NADP+ oxidoreductase, encoded by A2367.
- 3-Hydroxyoctodecanoyl-ACP <-> H2O + trans-octadec-2-enoyl-[acyl-carrier protein] in the cytosol. trans-Octodec-2-enoyl-ACP hydro-lyase, encoded by A0070.
- NADH + H+ + trans-octadec-2-enoyl-[acyl-carrier protein] <-> NAD+ + Octadecanoyl-ACP (n-C18:0ACP) in the cytosol. trans-Octodec-2-enoyl-ACP:NAD+ oxidoreductase (A-specific), encoded by A1676.
- H+ + NADPH + O2 + Octadecanoyl-ACP (n-C18:0ACP) -> 2 H2O + NADP+ + cis-octadec-9-enoyl-[acyl-carrier protein] (n-C18:1) in the cytosol. stearoyl-ACP desaturase (n-C18:0ACP -> n-C18:1ACP), encoded by A2198 or A1989 or A2833.
- H+ + NADPH + O2 + cis-octadec-9-enoyl-[acyl-carrier protein] (n-C18:1) -> 2 H2O + NADP+ + Octadecynoyl-ACP (n-C18:2ACP) in the cytosol. omega-6 fatty acid desaturase, encoded by A2756.
- H+ + NADPH + O2 + Octadecynoyl-ACP (n-C18:2ACP) -> 2 H2O + ocatadecatrienoyl_ACP (n-C18:3_ACP) + NADP+ in the cytosol. omega-3 fatty acid desaturase, encoded by A0159.
- H+ + Butyryl-ACP (n-C4:0ACP) + Malonyl-[acyl-carrier protein] -> CO2 + 3-Oxohexanoyl-[acyl-carrier protein] + acyl carrier protein in the cytosol. butyryl-[acyl-carrier protein]:malonyl-[acyl-carrier-protein], encoded by A1002 or A1023.
- NADPH + H+ + 3-Oxohexanoyl-[acyl-carrier protein] -> NADP+ + (R)-3-Hydroxyhexanoyl-[acyl-carrier protein] in the cytosol. (3R)-3-Hydroxyhexanoyl-[acyl-carrier-protein]:NADP+ oxidoreductase, encoded by A2367.
- (R)-3-Hydroxyhexanoyl-[acyl-carrier protein] -> H2O + trans-Hex-2-enoyl-[acyl-carrier protein] in the cytosol. (3R)-3-Hydroxybutanoyl-[acyl-carrier-protein] hydro-lyase, encoded by A0070.
- NADH + H+ + trans-Hex-2-enoyl-[acyl-carrier protein] -> NAD+ + Hexanoyl-ACP (n-C6:0ACP) in the cytosol. Hexanoyl-[acyl-carrier protein]:malonyl-CoA, encoded by A1676.
- H+ + Hexanoyl-ACP (n-C6:0ACP) + Malonyl-[acyl-carrier protein] -> CO2 + 3-Oxooctanoyl-[acyl-carrier protein] + acyl carrier protein in the cytosol. hexanoyl-[acyl-carrier protein]:malonyl-[acyl-carrier-protein], encoded by A1002 or A1023.
- NADPH + H+ + 3-Oxooctanoyl-[acyl-carrier protein] -> NADP+ + (R)-3-Hydroxyoctanoyl-[acyl-carrier protein] in the cytosol. (3R)-3-Hydroxyoctanoyl-[acyl-carrier-protein]:NADP+ oxidoreductase, encoded by A2367.
- (R)-3-Hydroxyoctanoyl-[acyl-carrier protein] -> H2O + trans-Oct-2-enoyl-[acyl-carrier protein] in the cytosol. (3R)-3-Hydroxybutanoyl-[acyl-carrier-protein] hydro-lyase, encoded by A0070.
- NADH + H+ + trans-Oct-2-enoyl-[acyl-carrier protein] -> NAD+ + Octanoyl-ACP (n-C8:0ACP) in the cytosol. Octanoyl-[acyl-carrier protein]:malonyl-CoA, encoded by A1676.
- NADPH + H+ + Acetoacetyl-ACP -> NADP+ + (R)-3-Hydroxybutanoyl-[acyl-carrier protein] in the cytosol. (3R)-3-Hydroxybutanoyl-[acyl-carrier protein]:NADP+ oxidoreductase, encoded by A2367.
- (R)-3-Hydroxybutanoyl-[acyl-carrier protein] -> H2O + But-2-enoyl-[acyl-carrier protein] in the cytosol. (3R)-3-Hydroxybutanoyl-[acyl-carrier-protein] hydro-lyase, encoded by A0070.
- NADH + H+ + But-2-enoyl-[acyl-carrier protein] -> NAD+ + Butyryl-ACP (n-C4:0ACP) in the cytosol. Butyryl-[acyl-carrier protein]:malonyl-CoA, encoded by A1676.
- ATP + CoA + H+ + Octadecanoate (n-C18:0) <-> Diphosphate + AMP + Stearoyl-CoA in the cytosol. fatty-acid--CoA ligase (octadecanoate), encoded by A0675.
- ATP + CoA + H+ + Palmitate <-> Diphosphate + AMP + Palmitoyl-CoA in the cytosol. Palmitate:CoA ligase (AMP-forming), encoded by A0675.
- ATP + CoA + H+ + hexadecenoate <-> Diphosphate + AMP + Hexadecenoyl-CoA in the cytosol. fatty-acid--CoA ligase (hexadecenoate), peroxisomal, encoded by A0675.

Subsystem: Fatty Acid Synthesis